A KEGG organism pathway
Organism: Alteromonas macleodii ATCC 27126 (Prokaryotes > Bacteria > other Gammaproteobacteria > Alteromonas)
Genes are placed on KEGG's reference pathway by orthology. The organism may not use every step.

## Genes
  MASE_05635: Endonuclease III/Nth [K10773; EC 3.2.2.-, 4.2.99.18]
  MASE_14530: uracil-DNA glycosylase [K03648; EC 3.2.2.27]
  MASE_01145: adenine DNA glycosylase [K03575; EC 3.2.2.31]
  MASE_10900: DNA-3-methyladenine glycosylase [K03652; EC 3.2.2.21]
  MASE_00270: formamidopyrimidine/5-formyluracil/5-hydroxymethyluracil DNA glycosylase [K10563; EC 3.2.2.23, 4.2.99.18]
  MASE_13750: endonuclease VIII [K05522; EC 3.2.2.-, 4.2.99.18]
  MASE_00050: 3-methyl-adenine DNA glycosylase I [K01246; EC 3.2.2.20]
  MASE_07550: exodeoxyribonuclease III [K01142; EC 3.1.11.2]
  MASE_00080: DNA polymerase I [K02335; EC 2.7.7.7]
  MASE_03215: single-stranded-DNA-specific exonuclease RecJ [K07462; EC 3.1.-.-]
  MASE_08985: NAD-dependent DNA ligase [K01972; EC 6.5.1.2]

The pathway described above: Base excision repair - Alteromonas macleodii ATCC 27126
KEGG pathway amac03410
Class: Genetic Information Processing > Replication and repair

Base excision repair (BER) is the predominant DNA damage repair pathway for the processing of small base lesions, derived from oxidation and alkylation damages. BER is normally defined as DNA repair initiated by lesion-specific DNA glycosylases and completed by either of the two sub-pathways: short-patch BER where only one nucleotide is replaced and long-patch BER where 2-13 nucleotides are replaced. Each sub-pathway of BER relies on the formation of protein complexes that assemble at the site of the DNA lesion and facilitate repair in a coordinated fashion. This process of complex formation appears to provide an increase in specificity and efficiency to the BER pathway, thereby facilitating the maintenance of genome integrity by preventing the accumulation of highly toxic repair intermediates.
